Pantothenate and CoA biosynthesis in an organism or community that the file does not name
Subsystem of Model Exported from COBRA Toolbox (jzavorskas/GCB_Diatom), a genome-scale metabolic model of an organism or community that the file does not name. It holds 16 reactions and 6 genes.

reaction | equation | compartment | EC | gene rule | PMID
rxn00912__vc: 5,10-Methylenetetrahydrofolate:3-methyl-2-oxobutanoate hydroxymethyltransferase | H2O + 3-Methyl-2-oxobutanoate + 5-10-Methylenetetrahydrofolate => Tetrahydrofolate + 2-Dehydropantoate | vegetative cytoplasm | 2.1.2.11 | A3776_RS13975 | -
rxn01790__vc: (R)-Pantoate:NADP+ 2-oxidoreductase | NADPH + H+ + 2-Dehydropantoate => NADP + Pantoate | vegetative cytoplasm | 1.1.1.169 | A3776_RS04100 | -
rxn12510__vc: ATP:pantothenate 4'-phosphotransferase | ATP + PAN => ADP + H+ + 4-phosphopantothenate | vegetative cytoplasm | 2.7.1.33 | A3776_RS00935 | -
rxn09177__vc: (R)-4'-Phosphopantothenate:L-cysteine ligase | CTP + L-Cysteine + 4-phosphopantothenate => PPi + CMP + 2 H+ + (R)-4'-Phosphopantothenoyl-L-cysteine | vegetative cytoplasm | 6.3.2.5 | A3776_RS09765 | -
rxn02341__vc: N-[(R)-4'-Phosphopantothenoyl]-L-cysteine carboxy-lyase | H+ + (R)-4'-Phosphopantothenoyl-L-cysteine => CO2 + Phosphopantetheine | vegetative cytoplasm | 4.1.1.36 | A3776_RS09765 | -
rxn02175__vc: ATP:pantetheine-4'-phosphate adenylyltransferase | ATP + Phosphopantetheine <=> PPi + Dephospho-CoA | vegetative cytoplasm | 2.7.7.3 | A3776_RS04215 | -
rxn00100__vc: ATP:dephospho-CoA 3'-phosphotransferase | ATP + Dephospho-CoA => ADP + CoA + H+ | vegetative cytoplasm | 2.7.1.24 | A3776_RS16135 | -
rxn12512__vc: (R)-4'-Phosphopantothenate:L-cysteine ligase | ATP + L-Cysteine + 4-phosphopantothenate => PPi + AMP + 2 H+ + (R)-4'-Phosphopantothenoyl-L-cysteine | vegetative cytoplasm | 6.3.2.5, 6.3.2.51 | A3776_RS09765 | -
rxn00912__hc: 5,10-Methylenetetrahydrofolate:3-methyl-2-oxobutanoate hydroxymethyltransferase | H2O + 5-10-Methylenetetrahydrofolate + 3-Methyl-2-oxobutanoate => Tetrahydrofolate + 2-Dehydropantoate | heterocyst cytoplasm | 2.1.2.11 | A3776_RS13975 | -
rxn01790__hc: (R)-Pantoate:NADP+ 2-oxidoreductase | H+ + NADPH + 2-Dehydropantoate => NADP + Pantoate | heterocyst cytoplasm | 1.1.1.169 | A3776_RS04100 | -
rxn12510__hc: ATP:pantothenate 4'-phosphotransferase | ATP + PAN => ADP + H+ + 4-phosphopantothenate | heterocyst cytoplasm | 2.7.1.33 | A3776_RS00935 | -
rxn09177__hc: (R)-4'-Phosphopantothenate:L-cysteine ligase | CTP + L-Cysteine + 4-phosphopantothenate => 2 H+ + PPi + CMP + (R)-4'-Phosphopantothenoyl-L-cysteine | heterocyst cytoplasm | 6.3.2.5 | A3776_RS09765 | -
rxn02341__hc: N-[(R)-4'-Phosphopantothenoyl]-L-cysteine carboxy-lyase | H+ + (R)-4'-Phosphopantothenoyl-L-cysteine => CO2 + Phosphopantetheine | heterocyst cytoplasm | 4.1.1.36 | A3776_RS09765 | -
rxn02175__hc: ATP:pantetheine-4'-phosphate adenylyltransferase | ATP + Phosphopantetheine <=> PPi + Dephospho-CoA | heterocyst cytoplasm | 2.7.7.3 | A3776_RS04215 | -
rxn00100__hc: ATP:dephospho-CoA 3'-phosphotransferase | ATP + Dephospho-CoA => ADP + H+ + CoA | heterocyst cytoplasm | 2.7.1.24 | A3776_RS16135 | -
rxn12512__hc: (R)-4'-Phosphopantothenate:L-cysteine ligase | ATP + L-Cysteine + 4-phosphopantothenate => 2 H+ + PPi + AMP + (R)-4'-Phosphopantothenoyl-L-cysteine | heterocyst cytoplasm | 6.3.2.5, 6.3.2.51 | A3776_RS09765 | -

Genes: A3776_RS16135, A3776_RS13975, A3776_RS04100, A3776_RS04215, A3776_RS09765, A3776_RS00935